One subsystem of AGORA2 Campylobacter jejuni subsp jejuni ICDCCJ07002, a genome-scale metabolic model of Campylobacter jejuni subsp jejuni ICDCCJ07002, version 2.01: 17 reactions and 7 genes.

1. 8-amino-7-oxononanoate synthase, EC 2.3.1.47
   L-alanine + proton + Pimeloyl-CoA ⇌ 8-Amino-7-oxononanoate + Carbon dioxide + Coenzyme A  (cytosol)

2. adenosylmethionine-8-amino-7-oxononanoate transaminase, EC 2.6.1.62
   8-Amino-7-oxononanoate + S-Adenosyl-L-methionine ⇌ S-Adenosyl-4-methylthio-2-oxobutanoate + 7,8-Diaminononanoate  (cytosol)
   Genes: 1295394.3.1234.peg

3. dethiobiotin synthase, EC 6.3.3.3
   ATP + Carbon dioxide + 7,8-Diaminononanoate → ADP + Dethiobiotin + 3 proton + hydrogenphosphate  (cytosol)
   Genes: 1295394.3.1235.peg

4. Biotin synthase, EC 2.8.1.6
   S-Adenosyl-L-methionine + Dethiobiotin + Sulfur → Biotin + 5-Deoxyadenosine + proton + L-methionine  (cytosol)
   Genes: 1295394.3.901.peg

5. Biotin sulfoxide reductase, EC 1.-.-.-
   d-biotin d-sulfoxide + proton + Nicotinamide adenine dinucleotide - reduced → Biotin + Water + Nicotinamide adenine dinucleotide  (cytosol)
   Genes: H840_RS02065

6. Biotin sulfoxide reductase, EC 1.-.-.-
   d-biotin d-sulfoxide + proton + Nicotinamide adenine dinucleotide phosphate - reduced → Biotin + Water + Nicotinamide adenine dinucleotide phosphate  (cytosol)
   Genes: H840_RS02065

7. biotin-carboxyl-carrier-protein:carbon-dioxide ligase (ADP-forming)
   Holocarboxylase (biotin covalent bound to Lys residue of apoC) + ATP + Bicarbonate → ADP + Carboxybiotin-carboxyl-carrier protein + proton + hydrogenphosphate  (cytosol)
   Genes: H840_RS04600 and unknown genes and H840_RS04595

8. Malonyl-CoA methyltransferase BioC, EC 2.1.1.197
   S-Adenosyl-L-methionine + Malonyl-CoA → S-Adenosyl-L-homocysteine + Malonyl-CoA methyl ester  (cytosol)

9. Malonyl-CoA condensation catalyzed by FabH
   proton + Malonyl-[acyl-carrier protein] + Malonyl-CoA methyl ester → 3-ketoglutaryl-ACP methyl ester + Carbon dioxide + Coenzyme A  (cytosol)

10. 3-ketoacyl-ACP-reductase (FabG)
   3-ketoglutaryl-ACP methyl ester + proton + Nicotinamide adenine dinucleotide phosphate - reduced → 3-hydroxyglutaryl-ACP methyl ester + Nicotinamide adenine dinucleotide phosphate  (cytosol)

11. 3-hydroxyacyl-ACP-dehydratase (FabZ)
   3-hydroxyglutaryl-ACP methyl ester → Enoylglutaryl-ACP methyl ester + Water  (cytosol)

12. Enoyl-ACP-reductase (FabI)
   Enoylglutaryl-ACP methyl ester + proton + Nicotinamide adenine dinucleotide phosphate - reduced → Glutaryl-ACP methyl ester + Nicotinamide adenine dinucleotide phosphate  (cytosol)

13. Glutaryl-ACP condensation catalyzed by FabB or FabF
   Glutaryl-ACP methyl ester + proton + Malonyl-[acyl-carrier protein] → 3-ketopimeloyl-ACP methyl ester + acyl carrier protein + Carbon dioxide  (cytosol)

14. 3-ketoacyl-ACP-reductase (FabG)
   3-ketopimeloyl-ACP methyl ester + proton + Nicotinamide adenine dinucleotide phosphate - reduced → 3-hydroxypimeloyl-ACP methyl ester + Nicotinamide adenine dinucleotide phosphate  (cytosol)

15. 3-hydroxyacyl-ACP-dehydratase (FabZ)
   3-hydroxypimeloyl-ACP methyl ester → Enoylpimeloyl-ACP methyl ester + Water  (cytosol)

16. Enoyl-ACP-reductase (FabI)
   Enoylpimeloyl-ACP methyl ester + proton + Nicotinamide adenine dinucleotide phosphate - reduced → Nicotinamide adenine dinucleotide phosphate + Pimeloyl-ACP methyl ester  (cytosol)

17. Cleavage of ester from pimeloyl-ACP methyl ester (BioH), EC 3.1.1.85
   Water + Pimeloyl-ACP methyl ester → proton + methanol + Pimeloyl-ACP  (cytosol)
   Genes: 1295394.3.1232_7.peg

Genes: 1295394.3.1234.peg, H840_RS02065, H840_RS04600, H840_RS04595, 1295394.3.901.peg, 1295394.3.1235.peg, 1295394.3.1232_7.peg

Subsystem: Biotin metabolism